Drug metabolism - other enzymes in an organism or community that the file does not name
Subsystem of model_Cauris2020 (icakin/Candidas), a genome-scale metabolic model of an organism or community that the file does not name. It holds 16 reactions and 12 genes.

1. 5'-Deoxy-5-fluorocytidine + H2O <=> 5'-Deoxy-5-fluorouridine + Ammonia (R08221__cyto), EC 3.5.4.5
   C16635_5'-Deoxy-5-fluorocytidine + C00001 ⇌ C00014_Ammonia + C12739_5'-Deoxy-5-fluorouridine  (cytoplasmic)
   Genes: XP_085455436.1

2. 6-Mercaptopurine + 5-Phospho-alpha-D-ribose 1-diphosphate <=> 6-Thioinosine-5'-monophosphate + Diphosphate (R08237__cyto), EC 2.4.2.8
   C02380_6-Mercaptopurine + C00119_5-Phospho-alpha-D-ribose 1-diphosphate ⇌ C04646_6-Thioinosine-5'-monophosphate + C00013_Diphosphate  (cytoplasmic)
   Genes: XP_085451391.1 or XP_085454769.1

3. 6-Thioxanthine 5'-monophosphate + ATP + L-Glutamine + H2O <=> 6-Thioguanosine monophosphate + AMP + Diphosphate + L-Glutamate (R08244__cyto), EC 6.3.5.2
   C00002_ATP + C00064_L-Glutamine + C16618_6-Thioxanthine 5'-monophosphate + C00001 ⇌ C16619_6-Thioguanosine monophosphate + C00020_AMP + C00025_L-Glutamate + C00013_Diphosphate  (cytoplasmic)
   Genes: XP_085452087.1

4. 5-Fluorodeoxyuridine triphosphate + H2O <=> 5-Fluorodeoxyuridine monophosphate + Diphosphate (R11896__cyto), EC 3.6.1.23
   C21751_5-Fluorodeoxyuridine triphosphate + C00001 ⇌ C04242_5-Fluorodeoxyuridine monophosphate + C00013_Diphosphate  (cytoplasmic)
   Genes: XP_085452171.1

5. Thioguanine + 5-Phospho-alpha-D-ribose 1-diphosphate <=> 6-Thioguanosine monophosphate + Diphosphate (R08245__cyto), EC 2.4.2.8
   C07648_Thioguanine + C00119_5-Phospho-alpha-D-ribose 1-diphosphate ⇌ C16619_6-Thioguanosine monophosphate + C00013_Diphosphate  (cytoplasmic)
   Genes: XP_085451391.1 or XP_085454769.1

6. 5-FU + 5-Phospho-alpha-D-ribose 1-diphosphate <=> 5-Fluorouridine monophosphate + Diphosphate (R08231__cyto), EC 2.4.2.10
   C07649_5-FU + C00119_5-Phospho-alpha-D-ribose 1-diphosphate ⇌ C16634_5-Fluorouridine monophosphate + C00013_Diphosphate  (cytoplasmic)
   Genes: XP_085451391.1 or XP_085454088.1

7. 6-Methylmercaptopurine + 5-Phospho-alpha-D-ribose 1-diphosphate <=> 6-Methylthiopurine 5'-monophosphate ribonucleotide + Diphosphate (R08238__cyto), EC 2.4.2.8
   C16614_6-Methylmercaptopurine + C00119_5-Phospho-alpha-D-ribose 1-diphosphate ⇌ C16615_6-Methylthiopurine 5'-monophosphate ribonucleotide + C00013_Diphosphate  (cytoplasmic)
   Genes: XP_085451391.1 or XP_085454769.1

8. 5-Fluorouridine + ATP <=> 5-Fluorouridine monophosphate + ADP (R08232__cyto), EC 2.7.1.48
   C00002_ATP + C16633_5-Fluorouridine ⇌ C00008_ADP + C16634_5-Fluorouridine monophosphate  (cytoplasmic)
   Genes: XP_085454042.1

9. ATP + 5-Fluorodeoxyuridine diphosphate <=> ADP + 5-Fluorodeoxyuridine triphosphate (R11895__cyto), EC 2.7.4.6
   C21750_5-Fluorodeoxyuridine diphosphate + C00002_ATP ⇌ C00008_ADP + C21751_5-Fluorodeoxyuridine triphosphate  (cytoplasmic)
   Genes: XP_085453629.1

10. ATP + 5-Fluorouridine diphosphate <=> ADP + 5-Fluorouridine triphosphate (R11894__cyto), EC 2.7.4.6
   C00002_ATP + C21748_5-Fluorouridine diphosphate ⇌ C00008_ADP + C21749_5-Fluorouridine triphosphate  (cytoplasmic)
   Genes: XP_085453629.1

11. 6-Thioinosine-5'-monophosphate + NAD+ + H2O <=> 6-Thioxanthine 5'-monophosphate + NADH + H+ (R08240__cyto), EC 1.1.1.205
   C04646_6-Thioinosine-5'-monophosphate + C00003_NAD+ + C00001 ⇌ C00004_NADH + C00080_H+ + C16618_6-Thioxanthine 5'-monophosphate  (cytoplasmic)
   Genes: XP_085452916.1

12. 5-Fluorodeoxyuridine triphosphate + H2O <=> 5-Fluorodeoxyuridine monophosphate + Diphosphate (R11896__mito), EC 3.6.1.23
   C21751_5-Fluorodeoxyuridine triphosphate + C00001 ⇌ C00013_Diphosphate + C04242_5-Fluorodeoxyuridine monophosphate  (mitochondria)
   Genes: XP_085452171.1

13. ATP + 5-Fluorodeoxyuridine monophosphate <=> ADP + 5-Fluorodeoxyuridine diphosphate (R11892__mito), EC 2.7.4.14
   C00002_ATP + C04242_5-Fluorodeoxyuridine monophosphate ⇌ C00008_ADP + C21750_5-Fluorodeoxyuridine diphosphate  (mitochondria)
   Genes: XP_085452867.1

14. ATP + 5-Fluorouridine monophosphate <=> ADP + 5-Fluorouridine diphosphate (R11891__mito), EC 2.7.4.14
   C00002_ATP + C16634_5-Fluorouridine monophosphate ⇌ C00008_ADP + C21748_5-Fluorouridine diphosphate  (mitochondria)
   Genes: XP_085452867.1

15. 5-Fluorodeoxyuridine diphosphate + Thioredoxin disulfide + H2O <=> 5-Fluorouridine diphosphate + Thioredoxin (R11893__mito), EC 1.17.4.1
   C00001 + C00343_Thioredoxin disulfide + C21750_5-Fluorodeoxyuridine diphosphate ⇌ C21748_5-Fluorouridine diphosphate + C00342_Thioredoxin  (mitochondria)
   Genes: XP_085451185.1 or XP_085451545.1

16. 5-Fluorodeoxyuridine diphosphate + Thioredoxin disulfide + H2O <=> 5-Fluorouridine diphosphate + Thioredoxin (R11893__cyto), EC 1.17.4.1
   C21750_5-Fluorodeoxyuridine diphosphate + C00343_Thioredoxin disulfide + C00001 ⇌ C00342_Thioredoxin + C21748_5-Fluorouridine diphosphate  (cytoplasmic)
   Genes: XP_085451185.1 or XP_085451545.1